Vitamin B6 metabolism in Aeromicrobium marinum DSM 15272
Subsystem of 585531.7 (emmamglass/ProbioticsAndWomensHealth), a genome-scale metabolic model of Aeromicrobium marinum DSM 15272. It holds 13 reactions and 9 genes.
The model file names no subsystems; reactions are grouped by the subsystem or pathway that their identifiers have in BiGG, VMH, KEGG or MetaCyc, so a group may be only a fragment of its pathway.
The model names genes by KEGG entries, such as rsk:RSKD131_0231. These are probably homologs, not this organism's own genes.

reaction | equation | compartment | EC | gene rule | PMID
rxn38692_c: 2.7.1.35 (Plastidal) | Pyridoxol + ATP ⇌ Pyridoxine phosphate + ADP + H+ | cytosol | 2.7.1.-, 2.7.1.35 | rsk:RSKD131_0231 | -
rxn38693_c: 1.4.3.5 (Plastidal) | O2 + Pyridoxine phosphate → Pyridoxal phosphate + H2O2 | cytosol | 1.4.3.5 | aeb:C6I20_12560 | -
rxn38691_c: Rxnbwi-11.D | Pyridoxal + ATP ⇌ Pyridoxal phosphate + ADP + H+ | cytosol | 2.7.1.35 | rsk:RSKD131_0231 | -
rxn38694_c: 2.7.1.35 (Plastidal) | PM + ATP ⇌ Pyridoxamine phosphate + ADP + H+ | cytosol | 2.7.1.35 | rsk:RSKD131_0231 | -
rxn31960_c: 1.4.3.5 (Plastidal) | H2O + O2 + Pyridoxamine phosphate → NH3 + Pyridoxal phosphate + H2O2 | cytosol | 1.4.3.5 | aeb:C6I20_12560 | -
rxn01252_c: Pyridoxine:oxygen oxidoreductase (deaminating) | O2 + Pyridoxol → H2O2 + Pyridoxal | cytosol | 1.1.3.12, 1.4.3.5 | aeb:C6I20_12560 | -
rxn38275_c: PYRIDOXINE-4-DEHYDROGENASE-RXN | NADP + Pyridoxol ⇌ NADPH + H+ + Pyridoxal | cytosol | 1.1.1.65 | aef:GEV26_01240 or rru:Rru_A1059 | -
rxn01251_c: Pyridoxamine:oxygen oxidoreductase (deaminating) | PM + H2O + O2 → NH3 + H2O2 + Pyridoxal | cytosol | 1.4.3.5 | aeb:C6I20_12560 | -
rxn03446_c: O-Phospho-4-hydroxy-L-threonine phospho-lyase (adding water) | 4-(Phosphonooxy)-threonine + H2O → 4-Hydroxy-L-threonine + Phosphate | cytosol | 4.2.3.1 | aez:C3E78_12515 or aer:AERYTH_02285 | -
rxn01205_c: 2-(Acetamidomethylene)Succinate Amidohydrolase (Deaminating, Decarboxylating) | 2-(Acetamidomethylene)succinate + 2 H2O + H+ → CO2 + NH3 + Acetate + 4-Oxobutanoate | cytosol | 3.5.1.29 | mey:TM49_03755 | -
rxn03445_c: O-Phospho-4-hydroxy-L-threonine:2-oxoglutarate aminotransferase | 4-(Phosphonooxy)-threonine + 2-Oxoglutarate ⇌ 2-Oxo-3-hydroxy-4-phosphobutanoate + L-Glutamate | cytosol | 2.6.1.52 | aef:GEV26_14280 | -
rxn03951_c: NAD-dependent threonine 4-phosphate dehydrogenase | NAD + 4-(Phosphonooxy)-threonine ⇌ 2-Amino-3-oxo-4-phosphonooxybutyrate + NADH + H+ | cytosol | 1.1.1.262 | rhj:HZY79_12550 | -
rxn05116_c: rxn05116 | H+ + 2-Amino-3-oxo-4-phosphonooxybutyrate → 3-Amino-2-oxopropyl phosphate + CO2 | cytosol | - | rhj:HZY79_12550 | -

Genes: rsk:RSKD131_0231, aeb:C6I20_12560, aef:GEV26_01240, rru:Rru_A1059, aez:C3E78_12515, aer:AERYTH_02285, mey:TM49_03755, aef:GEV26_14280, rhj:HZY79_12550